Streptomycin biosynthesis in an organism or community that the file does not name
Subsystem of AAA023J06_SEED_model (celawson87/reverseEcology), a genome-scale metabolic model of an organism or community that the file does not name. It holds 3 reactions and 3 genes.
The model file names no subsystems; reactions are grouped by the subsystem or pathway that their identifiers have in BiGG, VMH, KEGG or MetaCyc, so a group may be only a fragment of its pathway.

reaction | equation | compartment | EC | gene rule | PMID
dTDPglucose 4,6-hydro-lyase | dTDPglucose => dTDP-4-oxo-6-deoxy-D-glucose + H2O | cytosol_0 | 4.2.1.46 | kb|g.261661.CDS.1 | -
dTDP-4-dehydro-6-deoxy-D-glucose 3,5-epimerase | dTDP-4-oxo-6-deoxy-D-glucose <=> dTDP-4-oxo-L-rhamnose | cytosol_0 | 5.1.3.13 | kb|g.261661.CDS.3 | -
dTDP-6-deoxy-L-mannose:NADP+ 4-oxidoreductase | NADP + dTDP-rhamnose <=> dTDP-4-oxo-L-rhamnose + H+ + NADPH | cytosol_0 | 1.1.1.133 | kb|g.261661.CDS.2 | -